RNA polymerase - Streptococcus pneumoniae ST556 (serotype 19F)
KEGG pathway snd03020
Organism: Streptococcus pneumoniae ST556 (serotype 19F) (Prokaryotes > Bacteria > Bacilli > Streptococcus)
Genes are placed on KEGG's reference pathway by orthology. The organism may not use every step.
Class: Genetic Information Processing > Transcription

[Genes]
- MYY_1885: DNA-directed RNA polymerase subunit beta [K03043; EC 2.7.7.6]
- MYY_1884: DNA-directed RNA polymerase subunit beta' [K03046; EC 2.7.7.6]
- MYY_0316: DNA-directed RNA polymerase subunit alpha [K03040; EC 2.7.7.6]
- MYY_1656: DNA-directed RNA polymerase subunit omega [K03060; EC 2.7.7.6]
- MYY_0561: DNA-directed RNA polymerase subunit delta [K03048]
